Starch and sucrose metabolism in Haemophilus haemolyticus M21639
Subsystem of AGORA2 Haemophilus haemolyticus M21639, a genome-scale metabolic model of Haemophilus haemolyticus M21639, version 2.01. It holds 7 reactions and 5 genes.
Reactions are grouped by the subsystem they have in other AGORA2 strains.

1. Amylomaltase (maltotriose), EC 2.4.1.25
   Maltose + maltotriose => D-glucose + Maltotetraose  (cytoplasm)
   Genes: GGE_RS06690

2. Amylomaltase (maltotetraose), EC 2.4.1.25
   Maltose + Maltotetraose => D-glucose + maltopentaose  (cytoplasm)
   Genes: GGE_RS06690

3. Amylomaltase (maltopentaose), EC 2.4.1.25
   Maltose + maltopentaose => D-glucose + Maltohexaose  (cytoplasm)
   Genes: GGE_RS06690

4. Amylomaltase (maltohexaose), EC 2.4.1.25
   Maltose + Maltohexaose => D-glucose + maltoheptaose  (cytoplasm)
   Genes: GGE_RS06690

5. glycogen synthase (ADPGlc), EC 2.4.1.21
   ADP alpha-D-glucoside(2-) => ADP + Glycogen + H+  (cytoplasm)
   Genes: GGE_RS06710

6. glycogen phosphorylase
   Glycogen + phosphate => D-Glucose 1-phosphate  (cytoplasm)
   Genes: WP_005641895.1 or GGE_RS06715

7. 3 phospho D glyceroyl phosphate alpha D glucose 1 phosphate 6 phosphotransferase
   3-Phospho-D-glyceroyl phosphate + D-Glucose 1-phosphate <=> 3-Phospho-D-glycerate + Alpha-D-Glucose 1,6-bisphosphate  (cytoplasm)
   Genes: GGE_RS01840